AGORA2 Escherichia coli BCE019 MS 13: Aminobenzoate degradation
Organism: Escherichia coli BCE019 MS 13
5 reactions and 7 genes.

- 4-Hydroxybenzaldehyde (iJN746) + H2O + NADP+ => 4-hydroxybenzoate + 2 H+ + NADPH in the cytosol. 4 Hydroxybenzaldehyde NADP oxidoreductase, encoded by WP_001699042.1.
- 4-hydroxybenzoate + H+ <=> CO2 + Phenol in the cytosol. 4 hydroxybenzoate carboxy lyase phenol forming, encoded by ECBCE019MS13_RS02610.
- 4-nitrophenyl phosphate(2-) + H2O => H+ + phosphate + 4-Hydroxynitrobenzene, p-Nitrophenol in the cytosol. 4-Nitrophenyl phosphate phosphohydrolase (EC 3.1.3.1, 3.1.3.2, 3.1.3.41), encoded by (ECBCE019MS13_RS21745 or WP_001697854.1) or WP_001464790.1.
- anthranilate + ATP <=> N-Adenylylanthranilate + Diphosphate in the cytosol. ATP:anthranilate N-adenylyltransferase, encoded by ECBCE019MS13_RS22705.
- Benzamide + H2O => benzoate + Ammonium in the cytosol. Acylamide aminohydrolase (EC 3.5.1.4), encoded by ECBCE019MS13_RS22435.